# Fatty acid metabolism - Salmonella enterica subsp. enterica serovar Typhimurium DT104
KEGG pathway send01212
Organism: Salmonella enterica subsp. enterica serovar Typhimurium DT104 (Prokaryotes > Bacteria > Enterobacteria > Salmonella)
The steps and any description are KEGG's general ones. This genome's genes are matched to them by orthology.
Class: Pathway map

Fatty acid biosynthesis, elongation (module M00083, complete in this genome):
Step 1: Acetyl-[acyl-carrier protein] + Malonyl-[acyl-carrier protein] => Acetoacetyl-[acp]. Acetyl-[acyl-carrier protein] + Malonyl-[acyl-carrier protein] <=> Acetoacetyl-[acp] + CO2 + Acyl-carrier protein (R04355, EC 2.3.1.179, 2.3.1.41). Catalysed by 3-oxoacyl-[acyl-carrier-protein] synthase I: fabB (DT104_24341); 3-oxoacyl-[acyl-carrier-protein] synthase II: fabF (DT104_11771).
Step 2: Acetoacetyl-[acp] => (3R)-3-Hydroxybutanoyl-[acyl-carrier protein]. (3R)-3-Hydroxybutanoyl-[acyl-carrier protein] + NADP+ <=> Acetoacetyl-[acp] + NADPH + H+ (R04533, EC 1.1.1.100). Catalysed by 3-oxoacyl-[acyl-carrier protein] reductase: fabG (DT104_11751).
Step 3: (3R)-3-Hydroxybutanoyl-[acyl-carrier protein] => But-2-enoyl-[acyl-carrier protein]. (3R)-3-Hydroxybutanoyl-[acyl-carrier protein] <=> But-2-enoyl-[acyl-carrier protein] + H2O (R04428, EC 4.2.1.59). Catalysed by 3-hydroxyacyl-[acyl-carrier protein] dehydratase / trans-2-decenoyl-[acyl-carrier protein] isomerase: fabA (DT104_10501); 3-hydroxyacyl-[acyl-carrier-protein] dehydratase: fabZ (DT104_02321).
Step 4: But-2-enoyl-[acyl-carrier protein] => Butyryl-[acp]. Butyryl-[acp] + NAD+ <=> But-2-enoyl-[acyl-carrier protein] + NADH + H+ (R04429, EC 1.3.1.9). Catalysed by enoyl-[acyl-carrier protein] reductase I: fabI (DT104_16711). Alternatively: Butyryl-[acp] + NADP+ <=> But-2-enoyl-[acyl-carrier protein] + NADPH + H+ (R04430, EC 1.3.1.10). Catalysed by enoyl-[acyl-carrier protein] reductase I: fabI.
Step 5: Butyryl-[acp] + Malonyl-[acyl-carrier protein] => 3-Oxohexanoyl-[acp]. Butyryl-[acp] + Malonyl-[acyl-carrier protein] <=> 3-Oxohexanoyl-[acp] + CO2 + Acyl-carrier protein (R04952, EC 2.3.1.179, 2.3.1.41). Catalysed by 3-oxoacyl-[acyl-carrier-protein] synthase I: fabB; 3-oxoacyl-[acyl-carrier-protein] synthase II: fabF.
Step 6: 3-Oxohexanoyl-[acp] => (3R)-3-Hydroxyhexanoyl-[acyl-carrier protein]. (3R)-3-Hydroxyhexanoyl-[acyl-carrier protein] + NADP+ <=> 3-Oxohexanoyl-[acp] + NADPH + H+ (R04953, EC 1.1.1.100). Catalysed by 3-oxoacyl-[acyl-carrier protein] reductase: fabG.
Step 7: (3R)-3-Hydroxyhexanoyl-[acyl-carrier protein] => trans-Hex-2-enoyl-[acp]. (3R)-3-Hydroxyhexanoyl-[acyl-carrier protein] <=> trans-Hex-2-enoyl-[acp] + H2O (R04954, EC 4.2.1.59). Catalysed by 3-hydroxyacyl-[acyl-carrier protein] dehydratase / trans-2-decenoyl-[acyl-carrier protein] isomerase: fabA; 3-hydroxyacyl-[acyl-carrier-protein] dehydratase: fabZ.
Step 8: trans-Hex-2-enoyl-[acp] => Hexanoyl-[acp]. Hexanoyl-[acp] + NAD+ <=> trans-Hex-2-enoyl-[acp] + NADH + H+ (R04955, EC 1.3.1.9). Catalysed by enoyl-[acyl-carrier protein] reductase I: fabI. Alternatively: Hexanoyl-[acp] + NADP+ <=> trans-Hex-2-enoyl-[acp] + NADPH + H+ (R04956, EC 1.3.1.10). Catalysed by enoyl-[acyl-carrier protein] reductase I: fabI.
Step 9: Hexanoyl-[acp] + Malonyl-[acyl-carrier protein] => 3-Oxooctanoyl-[acp]. Hexanoyl-[acp] + Malonyl-[acyl-carrier protein] <=> 3-Oxooctanoyl-[acp] + CO2 + Acyl-carrier protein (R04957, EC 2.3.1.179, 2.3.1.41). Catalysed by 3-oxoacyl-[acyl-carrier-protein] synthase I: fabB; 3-oxoacyl-[acyl-carrier-protein] synthase II: fabF.
Step 10: 3-Oxooctanoyl-[acp] => (3R)-3-Hydroxyoctanoyl-[acyl-carrier protein]. (3R)-3-Hydroxyoctanoyl-[acyl-carrier protein] + NADP+ <=> 3-Oxooctanoyl-[acp] + NADPH + H+ (R04536, EC 1.1.1.100). Catalysed by 3-oxoacyl-[acyl-carrier protein] reductase: fabG.
Step 11: (3R)-3-Hydroxyoctanoyl-[acyl-carrier protein] => trans-Oct-2-enoyl-[acp]. (3R)-3-Hydroxyoctanoyl-[acyl-carrier protein] <=> trans-Oct-2-enoyl-[acp] + H2O (R04537, EC 4.2.1.59). Catalysed by 3-hydroxyacyl-[acyl-carrier protein] dehydratase / trans-2-decenoyl-[acyl-carrier protein] isomerase: fabA; 3-hydroxyacyl-[acyl-carrier-protein] dehydratase: fabZ.
Step 12: trans-Oct-2-enoyl-[acp] => Octanoyl-[acp]. Octanoyl-[acp] + NAD+ <=> trans-Oct-2-enoyl-[acp] + NADH + H+ (R04958, EC 1.3.1.9). Catalysed by enoyl-[acyl-carrier protein] reductase I: fabI. Alternatively: Octanoyl-[acp] + NADP+ <=> trans-Oct-2-enoyl-[acp] + NADPH + H+ (R04959, EC 1.3.1.10). Catalysed by enoyl-[acyl-carrier protein] reductase I: fabI.
Step 13: Octanoyl-[acp] + Malonyl-[acyl-carrier protein] => 3-Oxodecanoyl-[acp]. Octanoyl-[acp] + Malonyl-[acyl-carrier protein] <=> 3-Oxodecanoyl-[acp] + CO2 + Acyl-carrier protein (R04960, EC 2.3.1.179, 2.3.1.41). Catalysed by 3-oxoacyl-[acyl-carrier-protein] synthase I: fabB; 3-oxoacyl-[acyl-carrier-protein] synthase II: fabF.
Step 14: 3-Oxodecanoyl-[acp] => (3R)-3-Hydroxydecanoyl-[acyl-carrier protein]. (3R)-3-Hydroxydecanoyl-[acyl-carrier protein] + NADP+ <=> 3-Oxodecanoyl-[acp] + NADPH (R04534, EC 1.1.1.100). Catalysed by 3-oxoacyl-[acyl-carrier protein] reductase: fabG.
Step 15: (3R)-3-Hydroxydecanoyl-[acyl-carrier protein] => trans-Dec-2-enoyl-[acp]. (3R)-3-Hydroxydecanoyl-[acyl-carrier protein] <=> trans-Dec-2-enoyl-[acp] + H2O (R04535, EC 4.2.1.59). Catalysed by 3-hydroxyacyl-[acyl-carrier protein] dehydratase / trans-2-decenoyl-[acyl-carrier protein] isomerase: fabA; 3-hydroxyacyl-[acyl-carrier-protein] dehydratase: fabZ.
Step 16: trans-Dec-2-enoyl-[acp] => Decanoyl-[acp]. Decanoyl-[acp] + NAD+ <=> trans-Dec-2-enoyl-[acp] + NADH + H+ (R04961, EC 1.3.1.9). Catalysed by enoyl-[acyl-carrier protein] reductase I: fabI. Alternatively: Decanoyl-[acp] + NADP+ <=> trans-Dec-2-enoyl-[acp] + NADPH + H+ (R04962, EC 1.3.1.10). Catalysed by enoyl-[acyl-carrier protein] reductase I: fabI.
Step 17: Decanoyl-[acp] + Malonyl-[acyl-carrier protein] => 3-Oxododecanoyl-[acp]. Decanoyl-[acp] + Malonyl-[acyl-carrier protein] <=> 3-Oxododecanoyl-[acp] + CO2 + Acyl-carrier protein (R04963, EC 2.3.1.179, 2.3.1.41). Catalysed by 3-oxoacyl-[acyl-carrier-protein] synthase I: fabB; 3-oxoacyl-[acyl-carrier-protein] synthase II: fabF.
Step 18: 3-Oxododecanoyl-[acp] => (3R)-3-Hydroxydodecanoyl-[acyl-carrier protein]. (3R)-3-Hydroxydodecanoyl-[acyl-carrier protein] + NADP+ <=> 3-Oxododecanoyl-[acp] + NADPH + H+ (R04964, EC 1.1.1.100). Catalysed by 3-oxoacyl-[acyl-carrier protein] reductase: fabG.
Step 19: (3R)-3-Hydroxydodecanoyl-[acyl-carrier protein] => trans-Dodec-2-enoyl-[acp]. (3R)-3-Hydroxydodecanoyl-[acyl-carrier protein] <=> trans-Dodec-2-enoyl-[acp] + H2O (R04965, EC 4.2.1.59). Catalysed by 3-hydroxyacyl-[acyl-carrier protein] dehydratase / trans-2-decenoyl-[acyl-carrier protein] isomerase: fabA; 3-hydroxyacyl-[acyl-carrier-protein] dehydratase: fabZ.
Step 20: trans-Dodec-2-enoyl-[acp] => Dodecanoyl-[acyl-carrier protein]. Dodecanoyl-[acyl-carrier protein] + NAD+ <=> trans-Dodec-2-enoyl-[acp] + NADH + H+ (R04724, EC 1.3.1.9). Catalysed by enoyl-[acyl-carrier protein] reductase I: fabI. Alternatively: Dodecanoyl-[acyl-carrier protein] + NADP+ <=> trans-Dodec-2-enoyl-[acp] + NADPH + H+ (R04725, EC 1.3.1.10). Catalysed by enoyl-[acyl-carrier protein] reductase I: fabI.
Step 21: Dodecanoyl-[acyl-carrier protein] + Malonyl-[acyl-carrier protein] => 3-Oxotetradecanoyl-[acp]. Dodecanoyl-[acyl-carrier protein] + Malonyl-[acyl-carrier protein] <=> 3-Oxotetradecanoyl-[acp] + CO2 + Acyl-carrier protein (R04726, EC 2.3.1.179, 2.3.1.41). Catalysed by 3-oxoacyl-[acyl-carrier-protein] synthase I: fabB; 3-oxoacyl-[acyl-carrier-protein] synthase II: fabF.
Step 22: 3-Oxotetradecanoyl-[acp] => (3R)-3-Hydroxytetradecanoyl-[acyl-carrier protein]. (3R)-3-Hydroxytetradecanoyl-[acyl-carrier protein] + NADP+ <=> 3-Oxotetradecanoyl-[acp] + NADPH + H+ (R04566, EC 1.1.1.100). Catalysed by 3-oxoacyl-[acyl-carrier protein] reductase: fabG.
Step 23: (3R)-3-Hydroxytetradecanoyl-[acyl-carrier protein] => trans-Tetradec-2-enoyl-[acp]. (3R)-3-Hydroxytetradecanoyl-[acyl-carrier protein] <=> trans-Tetradec-2-enoyl-[acp] + H2O (R04568, EC 4.2.1.59). Catalysed by 3-hydroxyacyl-[acyl-carrier protein] dehydratase / trans-2-decenoyl-[acyl-carrier protein] isomerase: fabA; 3-hydroxyacyl-[acyl-carrier-protein] dehydratase: fabZ.
Step 24: trans-Tetradec-2-enoyl-[acp] => Tetradecanoyl-[acp]. Tetradecanoyl-[acp] + NAD+ <=> trans-Tetradec-2-enoyl-[acp] + NADH + H+ (R04966, EC 1.3.1.9). Catalysed by enoyl-[acyl-carrier protein] reductase I: fabI. Alternatively: Tetradecanoyl-[acp] + NADP+ <=> trans-Tetradec-2-enoyl-[acp] + NADPH + H+ (R04967, EC 1.3.1.10). Catalysed by enoyl-[acyl-carrier protein] reductase I: fabI.
Step 25: Tetradecanoyl-[acp] + Malonyl-[acyl-carrier protein] => 3-Oxohexadecanoyl-[acp]. Tetradecanoyl-[acp] + Malonyl-[acyl-carrier protein] <=> 3-Oxohexadecanoyl-[acp] + CO2 + Acyl-carrier protein (R04968, EC 2.3.1.179, 2.3.1.41). Catalysed by 3-oxoacyl-[acyl-carrier-protein] synthase I: fabB; 3-oxoacyl-[acyl-carrier-protein] synthase II: fabF.
Step 26: 3-Oxohexadecanoyl-[acp] => (3R)-3-Hydroxypalmitoyl-[acyl-carrier protein]. (3R)-3-Hydroxypalmitoyl-[acyl-carrier protein] + NADP+ <=> 3-Oxohexadecanoyl-[acp] + NADPH + H+ (R04543, EC 1.1.1.100). Catalysed by 3-oxoacyl-[acyl-carrier protein] reductase: fabG.
Step 27: (3R)-3-Hydroxypalmitoyl-[acyl-carrier protein] => trans-Hexadec-2-enoyl-[acp]. (3R)-3-Hydroxypalmitoyl-[acyl-carrier protein] <=> trans-Hexadec-2-enoyl-[acp] + H2O (R04544, EC 4.2.1.59). Catalysed by 3-hydroxyacyl-[acyl-carrier protein] dehydratase / trans-2-decenoyl-[acyl-carrier protein] isomerase: fabA; 3-hydroxyacyl-[acyl-carrier-protein] dehydratase: fabZ.
Step 28: trans-Hexadec-2-enoyl-[acp] => Hexadecanoyl-[acp]. Hexadecanoyl-[acp] + NAD+ <=> trans-Hexadec-2-enoyl-[acp] + NADH + H+ (R04969, EC 1.3.1.9). Catalysed by enoyl-[acyl-carrier protein] reductase I: fabI. Alternatively: Hexadecanoyl-[acp] + NADP+ <=> trans-Hexadec-2-enoyl-[acp] + NADPH + H+ (R04970, EC 1.3.1.10). Catalysed by enoyl-[acyl-carrier protein] reductase I: fabI.

beta-Oxidation (module M00087, complete in this genome):
Step 1: Palmitoyl-CoA => trans-Hexadec-2-enoyl-CoA. Palmitoyl-CoA + FAD <=> trans-Hexadec-2-enoyl-CoA + FADH2 (R01279, EC 1.3.8.7, 1.3.99.-). Catalysed by acyl-CoA dehydrogenase: DT104_08721; acyl-CoA dehydrogenase: DT104_03101.
Step 2: trans-Hexadec-2-enoyl-CoA <=> (S)-3-Hydroxyhexadecanoyl-CoA. (S)-3-Hydroxyhexadecanoyl-CoA <=> trans-Hexadec-2-enoyl-CoA + H2O (R04738, EC 4.2.1.17). Catalysed by 3-hydroxyacyl-CoA dehydrogenase / enoyl-CoA hydratase / 3-hydroxybutyryl-CoA epimerase: DT104_24441; 3-hydroxyacyl-CoA dehydrogenase / enoyl-CoA hydratase / 3-hydroxybutyryl-CoA epimerase / enoyl-CoA isomerase: fadB (DT104_39961).
Step 3: (S)-3-Hydroxyhexadecanoyl-CoA <=> 3-Oxopalmitoyl-CoA. (S)-3-Hydroxyhexadecanoyl-CoA + NAD+ <=> 3-Oxopalmitoyl-CoA + NADH + H+ (R04737, EC 1.1.1.35). Catalysed by 3-hydroxyacyl-CoA dehydrogenase / enoyl-CoA hydratase / 3-hydroxybutyryl-CoA epimerase: DT104_24441; 3-hydroxyacyl-CoA dehydrogenase / enoyl-CoA hydratase / 3-hydroxybutyryl-CoA epimerase / enoyl-CoA isomerase: fadB.
Step 4: 3-Oxopalmitoyl-CoA <=> Tetradecanoyl-CoA + Acetyl-CoA. Tetradecanoyl-CoA + Acetyl-CoA <=> CoA + 3-Oxopalmitoyl-CoA (R03991, EC 2.3.1.16). Catalysed by acetyl-CoA acyltransferase: DT104_24451, fadA (DT104_39951).
Step 5: Tetradecanoyl-CoA => trans-Tetradec-2-enoyl-CoA. Tetradecanoyl-CoA + FAD <=> trans-Tetradec-2-enoyl-CoA + FADH2 (R03990, EC 1.3.8.7, 1.3.99.-). Catalysed by acyl-CoA dehydrogenase: DT104_08721; acyl-CoA dehydrogenase: DT104_03101.
Step 6: trans-Tetradec-2-enoyl-CoA <=> (S)-3-Hydroxytetradecanoyl-CoA. (S)-3-Hydroxytetradecanoyl-CoA <=> trans-Tetradec-2-enoyl-CoA + H2O (R04740, EC 4.2.1.17). Catalysed by 3-hydroxyacyl-CoA dehydrogenase / enoyl-CoA hydratase / 3-hydroxybutyryl-CoA epimerase: DT104_24441; 3-hydroxyacyl-CoA dehydrogenase / enoyl-CoA hydratase / 3-hydroxybutyryl-CoA epimerase / enoyl-CoA isomerase: fadB.
Step 7: (S)-3-Hydroxytetradecanoyl-CoA <=> 3-Oxotetradecanoyl-CoA. (S)-3-Hydroxytetradecanoyl-CoA + NAD+ <=> 3-Oxotetradecanoyl-CoA + NADH (R04739, EC 1.1.1.35). Catalysed by 3-hydroxyacyl-CoA dehydrogenase / enoyl-CoA hydratase / 3-hydroxybutyryl-CoA epimerase: DT104_24441; 3-hydroxyacyl-CoA dehydrogenase / enoyl-CoA hydratase / 3-hydroxybutyryl-CoA epimerase / enoyl-CoA isomerase: fadB.
Step 8: 3-Oxotetradecanoyl-CoA <=> Lauroyl-CoA + Acetyl-CoA. Lauroyl-CoA + Acetyl-CoA <=> CoA + 3-Oxotetradecanoyl-CoA (R03858, EC 2.3.1.16). Catalysed by acetyl-CoA acyltransferase: DT104_24451, fadA.
Step 9: Lauroyl-CoA => 2-trans-Dodecenoyl-CoA. Lauroyl-CoA + FAD <=> 2-trans-Dodecenoyl-CoA + FADH2 (R03857, EC 1.3.8.7, 1.3.99.-). Catalysed by acyl-CoA dehydrogenase: DT104_08721; acyl-CoA dehydrogenase: DT104_03101.
Step 10: 2-trans-Dodecenoyl-CoA <=> (S)-3-Hydroxydodecanoyl-CoA. (S)-3-Hydroxydodecanoyl-CoA <=> 2-trans-Dodecenoyl-CoA + H2O (R04170, EC 4.2.1.17). Catalysed by 3-hydroxyacyl-CoA dehydrogenase / enoyl-CoA hydratase / 3-hydroxybutyryl-CoA epimerase: DT104_24441; 3-hydroxyacyl-CoA dehydrogenase / enoyl-CoA hydratase / 3-hydroxybutyryl-CoA epimerase / enoyl-CoA isomerase: fadB.
Step 11: (S)-3-Hydroxydodecanoyl-CoA <=> 3-Oxododecanoyl-CoA. (S)-3-Hydroxydodecanoyl-CoA + NAD+ <=> 3-Oxododecanoyl-CoA + NADH + H+ (R04741, EC 1.1.1.35). Catalysed by 3-hydroxyacyl-CoA dehydrogenase / enoyl-CoA hydratase / 3-hydroxybutyryl-CoA epimerase: DT104_24441; 3-hydroxyacyl-CoA dehydrogenase / enoyl-CoA hydratase / 3-hydroxybutyryl-CoA epimerase / enoyl-CoA isomerase: fadB.
Step 12: 3-Oxododecanoyl-CoA <=> Decanoyl-CoA + Acetyl-CoA. Decanoyl-CoA + Acetyl-CoA <=> CoA + 3-Oxododecanoyl-CoA (R04742, EC 2.3.1.16). Catalysed by acetyl-CoA acyltransferase: DT104_24451, fadA.
Step 13: Decanoyl-CoA => trans-Dec-2-enoyl-CoA. Decanoyl-CoA + FAD <=> trans-Dec-2-enoyl-CoA + FADH2 (R04754, EC 1.3.8.7, 1.3.99.-). Catalysed by acyl-CoA dehydrogenase: DT104_08721; acyl-CoA dehydrogenase: DT104_03101.
Step 14: trans-Dec-2-enoyl-CoA <=> (S)-Hydroxydecanoyl-CoA. (S)-Hydroxydecanoyl-CoA <=> trans-Dec-2-enoyl-CoA + H2O (R04744, EC 4.2.1.17). Catalysed by 3-hydroxyacyl-CoA dehydrogenase / enoyl-CoA hydratase / 3-hydroxybutyryl-CoA epimerase: DT104_24441; 3-hydroxyacyl-CoA dehydrogenase / enoyl-CoA hydratase / 3-hydroxybutyryl-CoA epimerase / enoyl-CoA isomerase: fadB.
Step 15: (S)-Hydroxydecanoyl-CoA <=> 3-Oxodecanoyl-CoA. Reaction R04743. No gene is listed for this step.
Step 16: 3-Oxodecanoyl-CoA <=> Octanoyl-CoA + Acetyl-CoA. Octanoyl-CoA + Acetyl-CoA <=> CoA + 3-Oxodecanoyl-CoA (R03778, EC 2.3.1.16). Catalysed by acetyl-CoA acyltransferase: DT104_24451, fadA.
Step 17: Octanoyl-CoA => trans-Oct-2-enoyl-CoA. Octanoyl-CoA + FAD <=> trans-Oct-2-enoyl-CoA + FADH2 (R03777, EC 1.3.8.7, 1.3.99.-). Catalysed by acyl-CoA dehydrogenase: DT104_08721; acyl-CoA dehydrogenase: DT104_03101.
Step 18: trans-Oct-2-enoyl-CoA <=> (S)-3-Hydroxyoctanoyl-CoA. (S)-3-Hydroxyoctanoyl-CoA <=> trans-Oct-2-enoyl-CoA + H2O (R04746, EC 4.2.1.17). Catalysed by 3-hydroxyacyl-CoA dehydrogenase / enoyl-CoA hydratase / 3-hydroxybutyryl-CoA epimerase: DT104_24441; 3-hydroxyacyl-CoA dehydrogenase / enoyl-CoA hydratase / 3-hydroxybutyryl-CoA epimerase / enoyl-CoA isomerase: fadB.
Step 19: (S)-3-Hydroxyoctanoyl-CoA <=> 3-Oxooctanoyl-CoA. (S)-3-Hydroxyoctanoyl-CoA + NAD+ <=> 3-Oxooctanoyl-CoA + NADH + H+ (R04745, EC 1.1.1.35). Catalysed by 3-hydroxyacyl-CoA dehydrogenase / enoyl-CoA hydratase / 3-hydroxybutyryl-CoA epimerase: DT104_24441; 3-hydroxyacyl-CoA dehydrogenase / enoyl-CoA hydratase / 3-hydroxybutyryl-CoA epimerase / enoyl-CoA isomerase: fadB.
Step 20: 3-Oxooctanoyl-CoA <=> Hexanoyl-CoA + Acetyl-CoA. Hexanoyl-CoA + Acetyl-CoA <=> CoA + 3-Oxooctanoyl-CoA (R04747, EC 2.3.1.16). Catalysed by acetyl-CoA acyltransferase: DT104_24451, fadA.
Step 21: Hexanoyl-CoA => trans-Hex-2-enoyl-CoA. Hexanoyl-CoA + FAD <=> trans-Hex-2-enoyl-CoA + FADH2 (R04751, EC 1.3.8.7, 1.3.99.-). Catalysed by acyl-CoA dehydrogenase: DT104_08721; acyl-CoA dehydrogenase: DT104_03101.
Step 22: trans-Hex-2-enoyl-CoA <=> (S)-Hydroxyhexanoyl-CoA. (S)-Hydroxyhexanoyl-CoA <=> trans-Hex-2-enoyl-CoA + H2O (R04749, EC 4.2.1.17). Catalysed by 3-hydroxyacyl-CoA dehydrogenase / enoyl-CoA hydratase / 3-hydroxybutyryl-CoA epimerase: DT104_24441; 3-hydroxyacyl-CoA dehydrogenase / enoyl-CoA hydratase / 3-hydroxybutyryl-CoA epimerase / enoyl-CoA isomerase: fadB.
Step 23: (S)-Hydroxyhexanoyl-CoA <=> 3-Oxohexanoyl-CoA. (S)-Hydroxyhexanoyl-CoA + NAD+ <=> 3-Oxohexanoyl-CoA + NADH + H+ (R04748, EC 1.1.1.35). Catalysed by 3-hydroxyacyl-CoA dehydrogenase / enoyl-CoA hydratase / 3-hydroxybutyryl-CoA epimerase: DT104_24441; 3-hydroxyacyl-CoA dehydrogenase / enoyl-CoA hydratase / 3-hydroxybutyryl-CoA epimerase / enoyl-CoA isomerase: fadB.
Step 24: 3-Oxohexanoyl-CoA <=> Butanoyl-CoA + Acetyl-CoA. Acetyl-CoA + Butanoyl-CoA <=> CoA + 3-Oxohexanoyl-CoA (R01177, EC 2.3.1.16, 2.3.1.9). Catalysed by acetyl-CoA C-acetyltransferase: yqeF (DT104_30161); acetyl-CoA acyltransferase: DT104_24451, fadA.
Step 25: Butanoyl-CoA <=> Crotonoyl-CoA. Butanoyl-CoA + FAD <=> FADH2 + Crotonoyl-CoA (R01175, EC 1.3.8.7, 1.3.99.-). Catalysed by acyl-CoA dehydrogenase: DT104_08721; acyl-CoA dehydrogenase: DT104_03101.
Step 26: Crotonoyl-CoA <=> (S)-3-Hydroxybutanoyl-CoA. (S)-3-Hydroxybutanoyl-CoA <=> Crotonoyl-CoA + H2O (R03026, EC 4.2.1.17). Catalysed by 3-hydroxyacyl-CoA dehydrogenase / enoyl-CoA hydratase / 3-hydroxybutyryl-CoA epimerase: DT104_24441; 3-hydroxyacyl-CoA dehydrogenase / enoyl-CoA hydratase / 3-hydroxybutyryl-CoA epimerase / enoyl-CoA isomerase: fadB.
Step 27: (S)-3-Hydroxybutanoyl-CoA <=> Acetoacetyl-CoA. (S)-3-Hydroxybutanoyl-CoA + NAD+ <=> Acetoacetyl-CoA + NADH + H+ (R01975, EC 1.1.1.35). Catalysed by 3-hydroxyacyl-CoA dehydrogenase / enoyl-CoA hydratase / 3-hydroxybutyryl-CoA epimerase: DT104_24441; 3-hydroxyacyl-CoA dehydrogenase / enoyl-CoA hydratase / 3-hydroxybutyryl-CoA epimerase / enoyl-CoA isomerase: fadB.
Step 28: Acetoacetyl-CoA <=> Acetyl-CoA. 2 Acetyl-CoA <=> CoA + Acetoacetyl-CoA (R00238, EC 2.3.1.16, 2.3.1.9). Catalysed by acetyl-CoA C-acetyltransferase: yqeF; acetyl-CoA acyltransferase: DT104_24451, fadA.

Fatty acid biosynthesis, initiation (module M00082, partly present):
Step 1: Acetyl-CoA => Malonyl-CoA. ATP + Acetyl-CoA + HCO3- <=> ADP + Orthophosphate + Malonyl-CoA (R00742, EC 6.4.1.2). Catalysed by acetyl-CoA carboxylase, biotin carboxylase subunit: accC (DT104_33721); acetyl-CoA carboxylase carboxyl transferase subunit alpha: accA (DT104_02371); acetyl-CoA carboxylase carboxyl transferase subunit beta: accD (DT104_24221).
Step 2: Malonyl-CoA => Malonyl-[acyl-carrier protein]. Malonyl-CoA + Acyl-carrier protein <=> CoA + Malonyl-[acyl-carrier protein] (R01626, EC 2.3.1.39). Catalysed by [acyl-carrier-protein] S-malonyltransferase: fabD (DT104_11741).
Step 3: From the substrate of step 1: Acetyl-CoA => Acetyl-[acyl-carrier protein]. Reaction R01624. No gene is listed for this step.
Step 4: Acetyl-[acyl-carrier protein] + Malonyl-[acyl-carrier protein] => Acetoacetyl-[acp]. Reaction R04355 (fabB, fabF), as in step 1 of module M00083.
- Alternative to steps 3-4: Acetyl-CoA + Malonyl-[acyl-carrier protein] => Acetoacetyl-[acp]. Acetyl-CoA + Malonyl-[acyl-carrier protein] <=> Acetoacetyl-[acp] + CoA + CO2 (R10707, EC 2.3.1.180). Catalysed by 3-oxoacyl-[acyl-carrier-protein] synthase III: fabH (DT104_11731).

Further reactions:
- Hexadecanoic acid => Palmitoyl-CoA. ATP + Hexadecanoic acid + CoA <=> AMP + Palmitoyl-CoA + Diphosphate (R01280, EC 6.2.1.3). Catalysed by long-chain-fatty-acid---CoA ligase: fadD (DT104_17861).
- Hexadecanoyl-[acp] => 3-Oxostearoyl-[acp]. Hexadecanoyl-[acp] + Malonyl-[acyl-carrier protein] <=> 3-Oxostearoyl-[acp] + Acyl-carrier protein + CO2 (R07762, EC 2.3.1.179, 2.3.1.41). Catalysed by 3-oxoacyl-[acyl-carrier-protein] synthase I: fabB; 3-oxoacyl-[acyl-carrier-protein] synthase II: fabF.
- 3-Oxostearoyl-[acp] => (3R)-3-Hydroxyoctadecanoyl-[acyl-carrier protein]. 3-Oxostearoyl-[acp] + NADPH + H+ <=> (3R)-3-Hydroxyoctadecanoyl-[acyl-carrier protein] + NADP+ (R07763, EC 1.1.1.100). Catalysed by 3-oxoacyl-[acyl-carrier protein] reductase: fabG.
- (3R)-3-Hydroxyoctadecanoyl-[acyl-carrier protein] => (2E)-Octadecenoyl-[acp]. (3R)-3-Hydroxyoctadecanoyl-[acyl-carrier protein] <=> (2E)-Octadecenoyl-[acp] + H2O (R07764, EC 2.3.1.-, 4.2.1.-). Catalysed by 3-hydroxyacyl-[acyl-carrier-protein] dehydratase: fabZ.
- (2E)-Octadecenoyl-[acp] => Octadecanoyl-[acyl-carrier protein]. (2E)-Octadecenoyl-[acp] + NADH + H+ <=> Octadecanoyl-[acyl-carrier protein] + NAD+ (R07765, EC 1.3.1.9). Catalysed by enoyl-[acyl-carrier protein] reductase I: fabI.

Modules complete in this genome:
- beta-Oxidation, acyl-CoA synthesis (M00086)
- Fatty acid biosynthesis, elongation (M00083)
- beta-Oxidation (M00087)
